Cardiolipin Biosynthesis CL(i-12:0/i-22:0/i-14:0/i-22:0) (SMP0054453, PW055361)

Organism: Homo sapiens
Category: Disease

Description
Cardiolipin (CL) is an important component of the inner mitochondrial membrane where it constitutes about 20% of the total lipid composition. It is essential for the optimal function of numerous enzymes that are involved in mitochondrial energy metabolism. (Wikipedia) Cardiolipin biosynthesis occurs mainly in the mitochondria, but there also exists an alternative synthesis route for CDP-diacylglycerol that takes place in the endoplasmic reticulum. This second route may supplement this pathway. All membrane-localized enzymes are coloured dark green in the image. First, dihydroxyacetone phosphate (or glycerone phosphate) from glycolysis is used by the cytosolic enzyme glycerol-3-phosphate dehydrogenase [NAD(+)] to synthesize sn-glycerol 3-phosphate. Second, the mitochondrial outer membrane enzyme glycerol-3-phosphate acyltransferase esterifies an acyl-group to the sn-1 position of sn-glycerol 3-phosphate to form 1-acyl-sn-glycerol 3-phosphate (lysophosphatidic acid or LPA). Third, the enzyme 1-acyl-sn-glycerol-3-phosphate acyltransferase converts LPA into phosphatidic acid (PA or 1,2-diacyl-sn-glycerol 3-phosphate) by esterifying an acyl-group to the sn-2 position of the glycerol backbone. PA is then transferred to the inner mitochondrial membrane to continue cardiolipin synthesis. Fourth, magnesium-dependent phosphatidate cytidylyltransferase catalyzes the conversion of PA into CDP-diacylglycerol. Fifth, CDP-diacylglycerol--glycerol-3-phosphate 3-phosphatidyltransferase synthesizes phosphatidylglycerophosphate (PGP). Sixth, phosphatidylglycerophosphatase and protein-tyrosine phosphatase dephosphorylates PGP to form phosphatidylglycerol (PG). Last, cardiolipin synthase catalyzes the synthesis of cardiolipin by transferring a phosphatidyl group from a second CDP-diacylglycerol to PG. It requires a divalent metal cation cofactor. Newly synthesized cardiolipins undergo remodeling, a process carried out by the enzyme tafazzin. A mutated tafazzin gene disrupts this post-synthetic remodeling and causes Barth syndrome (BTHS), an X-linked human disease (PMID: 16973164). BTHS patients seem to lack acyl specificity and consequently, many potential cardiolipin species can exist (PMID: 16226238).

Proteins
Phosphatidate cytidylyltransferase 2 (CDS2, O95674); Cardiolipin synthase (CRLS1, Q9UJA2); CDP-diacylglycerol--glycerol-3-phosphate 3-phosphatidyltransferase, mitochondrial (PGS1, Q32NB8); Glycerol-3-phosphate acyltransferase 1, mitochondrial (GPAM, Q9HCL2); Glycerol-3-phosphate dehydrogenase [NAD(+)], cytoplasmic (GPD1, P21695); Phosphatidylglycerophosphatase and protein-tyrosine phosphatase 1 (PTPMT1, Q8WUK0); 1-acyl-sn-glycerol-3-phosphate acyltransferase epsilon (AGPAT5, Q9NUQ2)

Metabolites
CDP-DG(i-12:0/i-22:0); CDP-DG(i-14:0/i-22:0); CL(i-12:0/i-22:0/i-14:0/i-22:0); Coenzyme A; Cytidine monophosphate; Cytidine triphosphate; Dihydroxyacetone phosphate; Glycerol 3-phosphate; Hydrogen Ion; Isodocosanoyl-CoA; Isododecanoyl-CoA; LPA(i-12:0/0:0); NAD; NADH; PA(i-12:0/i-22:0); PG(i-12:0/i-22:0); PGP(i-12:0/i-22:0); Phosphate; Pyrophosphate; Water

Reactions and transport
1. NADH + Dihydroxyacetone phosphate + Hydrogen Ion => NAD + Glycerol 3-phosphate; catalyst: Glycerol-3-phosphate dehydrogenase [NAD(+)], cytoplasmic (GPD1)
2. Isododecanoyl-CoA + Glycerol 3-phosphate => Coenzyme A + LPA(i-12:0/0:0); catalyst: Glycerol-3-phosphate acyltransferase 1, mitochondrial (GPAM)
3. LPA(i-12:0/0:0) + Isodocosanoyl-CoA => Coenzyme A + PA(i-12:0/i-22:0); catalyst: 1-acyl-sn-glycerol-3-phosphate acyltransferase epsilon (AGPAT5)
4. PA(i-12:0/i-22:0) + Cytidine triphosphate => CDP-DG(i-12:0/i-22:0) + Pyrophosphate; catalyst: Phosphatidate cytidylyltransferase 2 (CDS2); EC 2.7.7.41
5. CDP-DG(i-12:0/i-22:0) + Glycerol 3-phosphate => Cytidine monophosphate + PGP(i-12:0/i-22:0); catalyst: CDP-diacylglycerol--glycerol-3-phosphate 3-phosphatidyltransferase, mitochondrial (PGS1); EC 2.7.8.5
6. Water + PGP(i-12:0/i-22:0) => PG(i-12:0/i-22:0) + Phosphate; catalyst: Phosphatidylglycerophosphatase and protein-tyrosine phosphatase 1 (PTPMT1)
7. PG(i-12:0/i-22:0) + CDP-DG(i-14:0/i-22:0) => Cytidine monophosphate + CL(i-12:0/i-22:0/i-14:0/i-22:0); catalyst: Cardiolipin synthase (CRLS1)

Linked pathways
Glycolysis via Dihydroxyacetone phosphate

References
PMID 16678169, PMID 21173190, PMID 22409430, PMID 18238778, PMID 16460752, PMID 24549054, PMID 7772607, PMID 14702039, PMID 17974005